Biosynthesis of cofactors - Parageobacillus toebii NBRC 107807 (part 1 of 2)
KEGG pathway ptb01240
Organism: Parageobacillus toebii NBRC 107807 (Prokaryotes > Bacteria > Bacilli > Parageobacillus)
Derived from the reference map by orthology, which does not show that the pathway is active here.
Class: Pathway map

Cobalamin biosynthesis, cobyrinate a,c-diamide => cobalamin (module M00122, complete in this genome):
1) Cob(II)yrinate a,c diamide => Adenosyl cobyrinate a,c diamide. 2 ATP + 2 Cob(II)yrinate a,c diamide + [Reduced NADPH---hemoprotein reductase] <=> 2 Triphosphate + 2 Adenosyl cobyrinate a,c diamide + [Oxidized NADPH---hemoprotein reductase] (R12184, EC 2.5.1.17). Catalysed by cob(I)alamin adenosyltransferase: DER53_15845; cob(I)alamin adenosyltransferase: cobO (DER53_12415).
2) Adenosyl cobyrinate a,c diamide => Adenosyl cobyrinate hexaamide. Adenosyl cobyrinate a,c diamide + 4 L-Glutamine + 4 ATP + 4 H2O <=> Adenosyl cobyrinate hexaamide + 4 L-Glutamate + 4 Orthophosphate + 4 ADP (R05225, EC 6.3.5.10). Catalysed by adenosylcobyric acid synthase: DER53_12400.
3) Adenosyl cobyrinate hexaamide => Adenosyl cobinamide. ATP + Adenosyl cobyrinate hexaamide + (R)-1-Aminopropan-2-ol <=> ADP + Orthophosphate + Adenosyl cobinamide (R07302, EC 6.3.1.10). Catalysed by adenosylcobinamide-phosphate synthase: DER53_15875.
4) Adenosyl cobinamide => Adenosyl cobinamide phosphate. Adenosyl cobinamide + ATP <=> Adenosyl cobinamide phosphate + ADP (R05221, EC 2.7.1.156). Catalysed by adenosylcobinamide kinase / adenosylcobinamide-phosphate guanylyltransferase: DER53_15850, DER53_15865. Alternatively: Adenosyl cobinamide + GTP <=> Adenosyl cobinamide phosphate + GDP (R06558, EC 2.7.1.156). Catalysed by adenosylcobinamide kinase / adenosylcobinamide-phosphate guanylyltransferase: DER53_15850, DER53_15865.
  Alternative to steps 3-4: Adenosyl cobyrinate hexaamide => Adenosyl cobinamide phosphate. Adenosyl cobyrinate hexaamide + D-1-Aminopropan-2-ol O-phosphate + ATP <=> Adenosyl cobinamide phosphate + ADP + Orthophosphate (R06529, EC 6.3.1.10). Catalysed by adenosylcobinamide-phosphate synthase: DER53_15875.
5) Adenosyl cobinamide phosphate => Adenosine-GDP-cobinamide. Adenosyl cobinamide phosphate + GTP <=> Adenosine-GDP-cobinamide + Diphosphate (R05222, EC 2.7.7.62). Catalysed by adenosylcobinamide kinase / adenosylcobinamide-phosphate guanylyltransferase: DER53_15850, DER53_15865.
6) New starting compound: Dimethylbenzimidazole => N1-(5-Phospho-alpha-D-ribosyl)-5,6-dimethylbenzimidazole. Nicotinate D-ribonucleotide + Dimethylbenzimidazole <=> Nicotinate + N1-(5-Phospho-alpha-D-ribosyl)-5,6-dimethylbenzimidazole + H+ (R04148, EC 2.4.2.21). Catalysed by nicotinate-nucleotide--dimethylbenzimidazole phosphoribosyltransferase: cobT (DER53_12405).
7) N1-(5-Phospho-alpha-D-ribosyl)-5,6-dimethylbenzimidazole => alpha-Ribazole. N1-(5-Phospho-alpha-D-ribosyl)-5,6-dimethylbenzimidazole + H2O <=> alpha-Ribazole + Orthophosphate (R04594, EC 3.1.3.73). Catalysed by alpha-ribazole phosphatase: DER53_15855.
8) Adenosine-GDP-cobinamide + alpha-Ribazole => Cobamide coenzyme. Cobamide coenzyme + GMP <=> Adenosine-GDP-cobinamide + alpha-Ribazole (R05223, EC 2.7.8.26). Catalysed by adenosylcobinamide-GDP ribazoletransferase: cobS (DER53_15860).

Riboflavin biosynthesis, plants and bacteria, GTP => riboflavin/FMN/FAD (module M00125, complete in this genome):
1) GTP => 2,5-Diamino-6-(5-phospho-D-ribosylamino)pyrimidin-4(3H)-one. GTP + 4 H2O <=> Formate + 2,5-Diamino-6-(5-phospho-D-ribosylamino)pyrimidin-4(3H)-one + 2 Orthophosphate (R00425, EC 3.5.4.25). Catalysed by 3,4-dihydroxy 2-butanone 4-phosphate synthase / GTP cyclohydrolase II: DER53_16010.
2) 2,5-Diamino-6-(5-phospho-D-ribosylamino)pyrimidin-4(3H)-one => 5-Amino-6-(5'-phosphoribosylamino)uracil. 2,5-Diamino-6-(5-phospho-D-ribosylamino)pyrimidin-4(3H)-one + H2O <=> 5-Amino-6-(5'-phosphoribosylamino)uracil + Ammonia (R03459, EC 3.5.4.26). Catalysed by diaminohydroxyphosphoribosylaminopyrimidine deaminase / 5-amino-6-(5-phosphoribosylamino)uracil reductase: ribD (DER53_16020).
3) 5-Amino-6-(5'-phosphoribosylamino)uracil => 5-Amino-6-(5'-phospho-D-ribitylamino)uracil. 5-Amino-6-(5'-phospho-D-ribitylamino)uracil + NADP+ <=> 5-Amino-6-(5'-phosphoribosylamino)uracil + NADPH + H+ (R03458, EC 1.1.1.193). Catalysed by diaminohydroxyphosphoribosylaminopyrimidine deaminase / 5-amino-6-(5-phosphoribosylamino)uracil reductase: ribD.
4) 5-Amino-6-(5'-phospho-D-ribitylamino)uracil => 5-Amino-6-(1-D-ribitylamino)uracil. 5-Amino-6-(5'-phospho-D-ribitylamino)uracil + H2O <=> 5-Amino-6-(1-D-ribitylamino)uracil + Orthophosphate (R07280, EC 3.1.3.104). Catalysed by 5-amino-6-(5-phospho-D-ribitylamino)uracil phosphatase: DER53_08205.
5) New starting compound: D-Ribulose 5-phosphate => L-3,4-Dihydroxybutan-2-one 4-phosphate. D-Ribulose 5-phosphate <=> L-3,4-Dihydroxybutan-2-one 4-phosphate + Formate (R07281, EC 4.1.99.12). Catalysed by 3,4-dihydroxy 2-butanone 4-phosphate synthase / GTP cyclohydrolase II: DER53_16010.
6) 5-Amino-6-(1-D-ribitylamino)uracil + L-3,4-Dihydroxybutan-2-one 4-phosphate => 6,7-Dimethyl-8-(D-ribityl)lumazine. 5-Amino-6-(1-D-ribitylamino)uracil + L-3,4-Dihydroxybutan-2-one 4-phosphate <=> 6,7-Dimethyl-8-(D-ribityl)lumazine + 2 H2O + Orthophosphate (R04457, EC 2.5.1.78). Catalysed by 6,7-dimethyl-8-ribityllumazine synthase: DER53_16005.
7) 6,7-Dimethyl-8-(D-ribityl)lumazine => Riboflavin. 2 6,7-Dimethyl-8-(D-ribityl)lumazine <=> Riboflavin + 5-Amino-6-(1-D-ribitylamino)uracil (R00066, EC 2.5.1.9). Catalysed by riboflavin synthase: ribE (DER53_16015).
8) Riboflavin => FMN. ATP + Riboflavin <=> ADP + FMN (R00549, EC 2.7.1.26). Catalysed by riboflavin kinase / FMN adenylyltransferase: ribF (DER53_10365), DER53_14670.
9) FMN => FAD. ATP + FMN <=> Diphosphate + FAD (R00161, EC 2.7.7.2). Catalysed by riboflavin kinase / FMN adenylyltransferase: ribF, DER53_14670.

Menaquinone biosynthesis, chorismate (+ polyprenyl-PP) => menaquinol (module M00116, complete in this genome):
1) Chorismate <=> Isochorismate (R01717, EC 5.4.4.2). Catalysed by menaquinone-specific isochorismate synthase: DER53_01800.
2) Isochorismate => 2-Succinyl-5-enolpyruvyl-6-hydroxy-3-cyclohexene-1-carboxylate. Isochorismate + 2-Oxoglutarate <=> 2-Succinyl-5-enolpyruvyl-6-hydroxy-3-cyclohexene-1-carboxylate + CO2 (R08165, EC 2.2.1.9). Catalysed by 2-succinyl-5-enolpyruvyl-6-hydroxy-3-cyclohexene-1-carboxylate synthase: menD (DER53_01795).
3) 2-Succinyl-5-enolpyruvyl-6-hydroxy-3-cyclohexene-1-carboxylate => (1R,6R)-6-Hydroxy-2-succinylcyclohexa-2,4-diene-1-carboxylate. 2-Succinyl-5-enolpyruvyl-6-hydroxy-3-cyclohexene-1-carboxylate <=> (1R,6R)-6-Hydroxy-2-succinylcyclohexa-2,4-diene-1-carboxylate + Pyruvate (R08166, EC 4.2.99.20). Catalysed by 2-succinyl-6-hydroxy-2,4-cyclohexadiene-1-carboxylate synthase: menH (DER53_01790).
4) (1R,6R)-6-Hydroxy-2-succinylcyclohexa-2,4-diene-1-carboxylate => 2-Succinylbenzoate. 2-Succinylbenzoate + H2O <=> (1R,6R)-6-Hydroxy-2-succinylcyclohexa-2,4-diene-1-carboxylate (R04031, EC 4.2.1.113). Catalysed by o-succinylbenzoate synthase: menC (DER53_08765).
5) 2-Succinylbenzoate => 2-Succinylbenzoyl-CoA. ATP + 2-Succinylbenzoate + CoA <=> AMP + Diphosphate + 2-Succinylbenzoyl-CoA (R04030, EC 6.2.1.26). Catalysed by o-succinylbenzoate---CoA ligase: menE (DER53_01780).
6) 2-Succinylbenzoyl-CoA => 1,4-Dihydroxy-2-naphthoyl-CoA. 2-Succinylbenzoyl-CoA <=> 1,4-Dihydroxy-2-naphthoyl-CoA + H2O (R07263, EC 4.1.3.36). Catalysed by naphthoate synthase: menB (DER53_01785).
7) 1,4-Dihydroxy-2-naphthoyl-CoA => 1,4-Dihydroxy-2-naphthoate. 1,4-Dihydroxy-2-naphthoyl-CoA + H2O <=> 1,4-Dihydroxy-2-naphthoate + CoA (R07262, EC 3.1.2.28). Catalysed by 1,4-dihydroxy-2-naphthoyl-CoA hydrolase: DER53_13860.
8) 1,4-Dihydroxy-2-naphthoate + all-trans-Polyprenyl diphosphate => Demethylmenaquinol. all-trans-Polyprenyl diphosphate + 1,4-Dihydroxy-2-naphthoate <=> Demethylmenaquinol + Diphosphate + CO2 (R10757, EC 2.5.1.74). Catalysed by 1,4-dihydroxy-2-naphthoate polyprenyltransferase: DER53_01805.
9) Demethylmenaquinol => Menaquinol. Demethylmenaquinol + S-Adenosyl-L-methionine <=> Menaquinol + S-Adenosyl-L-homocysteine (R09736, EC 2.1.1.163). Catalysed by demethylmenaquinone methyltransferase / 2-methoxy-6-polyprenyl-1,4-benzoquinol methylase: menG (DER53_15595).

Heme biosynthesis, bacteria, glutamyl-tRNA => coproporphyrin III => heme (module M00926, complete in this genome):
1) L-Glutamyl-tRNA(Glu) => (S)-4-Amino-5-oxopentanoate. L-Glutamyl-tRNA(Glu) + NADPH + H+ <=> (S)-4-Amino-5-oxopentanoate + tRNA(Glu) + NADP+ (R04109, EC 1.2.1.70). Catalysed by glutamyl-tRNA reductase: DER53_00790.
2) (S)-4-Amino-5-oxopentanoate => 5-Aminolevulinate. 5-Aminolevulinate <=> (S)-4-Amino-5-oxopentanoate (R02272, EC 5.4.3.8). Catalysed by glutamate-1-semialdehyde 2,1-aminomutase: hemL (DER53_00765), DER53_06275, DER53_07000.
3) 5-Aminolevulinate => Porphobilinogen. 2 5-Aminolevulinate <=> Porphobilinogen + 2 H2O (R00036, EC 4.2.1.24). Catalysed by porphobilinogen synthase: hemB (DER53_00770).
4) Porphobilinogen => Hydroxymethylbilane. 4 Porphobilinogen + H2O <=> Hydroxymethylbilane + 4 Ammonia (R00084, EC 2.5.1.61). Catalysed by hydroxymethylbilane synthase: hemC (DER53_00780).
5) Hydroxymethylbilane => Uroporphyrinogen III. Hydroxymethylbilane <=> Uroporphyrinogen III + H2O (R03165, EC 4.2.1.75). Catalysed by uroporphyrinogen-III synthase: DER53_00775, DER53_12140.
6) Uroporphyrinogen III => Coproporphyrinogen III. Uroporphyrinogen III <=> Coproporphyrinogen III + 4 CO2 (R03197, EC 4.1.1.37). Catalysed by uroporphyrinogen decarboxylase: hemE (DER53_07830).
7) Coproporphyrinogen III => Coproporphyrin III. Coproporphyrinogen III + 3 Oxygen <=> Coproporphyrin III + 3 Hydrogen peroxide (R04178, EC 1.3.3.15). Catalysed by protoporphyrinogen/coproporphyrinogen III oxidase: hemY (DER53_07840).
8) Coproporphyrin III => Fe-coproporphyrin III. Fe-coproporphyrin III + 2 H+ <=> Coproporphyrin III + Fe2+ (R11329, EC 4.99.1.9). Catalysed by protoporphyrin/coproporphyrin ferrochelatase: hemH (DER53_07835).
9) Fe-coproporphyrin III => Heme. Fe-coproporphyrin III + 2 Hydrogen peroxide <=> Heme + 2 CO2 + 4 H2O (R11522, EC 1.3.98.5). Catalysed by hydrogen peroxide-dependent heme synthase: DER53_04330.

Siroheme biosynthesis, glutamyl-tRNA => siroheme (module M00846, complete in this genome):
1) L-Glutamyl-tRNA(Glu) => (S)-4-Amino-5-oxopentanoate. Reaction R04109 (DER53_00790), as in step 1 of module M00926.
2) (S)-4-Amino-5-oxopentanoate => 5-Aminolevulinate. Reaction R02272 (hemL, DER53_06275, DER53_07000), as in step 2 of module M00926.
3) 5-Aminolevulinate => Porphobilinogen. Reaction R00036 (hemB), as in step 3 of module M00926.
4) Porphobilinogen => Hydroxymethylbilane. Reaction R00084 (hemC), as in step 4 of module M00926.
5) Hydroxymethylbilane => Uroporphyrinogen III. Reaction R03165 (DER53_00775, DER53_12140), as in step 5 of module M00926.
6) Uroporphyrinogen III => Precorrin 2. 2 S-Adenosyl-L-methionine + Uroporphyrinogen III <=> 2 S-Adenosyl-L-homocysteine + Precorrin 2 (R03194, EC 2.1.1.107). Catalysed by uroporphyrin-III C-methyltransferase: cobA (DER53_06665), cobA (DER53_12410).
7) Precorrin 2 => Sirohydrochlorin. Precorrin 2 + NAD+ <=> Sirohydrochlorin + NADH + H+ (R03947, EC 1.3.1.76). Catalysed by precorrin-2 dehydrogenase: DER53_06630.
8) Sirohydrochlorin => Siroheme. Siroheme + 2 H+ <=> Fe2+ + Sirohydrochlorin (R02864, EC 4.99.1.4). Catalysed by sirohydrochlorin ferrochelatase: DER53_06660.

Tetrahydrofolate biosynthesis, GTP => THF (module M00126, complete in this genome):
1) GTP => Formamidopyrimidine nucleoside triphosphate. GTP + H2O <=> Formamidopyrimidine nucleoside triphosphate (R00428, EC 3.5.4.16). Catalysed by GTP cyclohydrolase IA: folE (DER53_15610).
2) Formamidopyrimidine nucleoside triphosphate => 2,5-Diaminopyrimidine nucleoside triphosphate. Formamidopyrimidine nucleoside triphosphate + H2O <=> 2,5-Diaminopyrimidine nucleoside triphosphate + Formate (R05046, EC 3.5.4.16). Catalysed by GTP cyclohydrolase IA: folE.
3) 2,5-Diaminopyrimidine nucleoside triphosphate <=> 2,5-Diamino-6-(5'-triphosphoryl-3',4'-trihydroxy-2'-oxopentyl)-amino-4-oxopyrimidine (R05048, EC 3.5.4.16). Catalysed by GTP cyclohydrolase IA: folE.
4) 2,5-Diamino-6-(5'-triphosphoryl-3',4'-trihydroxy-2'-oxopentyl)-amino-4-oxopyrimidine => 7,8-Dihydroneopterin 3'-triphosphate. 7,8-Dihydroneopterin 3'-triphosphate + H2O <=> 2,5-Diamino-6-(5'-triphosphoryl-3',4'-trihydroxy-2'-oxopentyl)-amino-4-oxopyrimidine (R04639, EC 3.5.4.16). Catalysed by GTP cyclohydrolase IA: folE.
5) 7,8-Dihydroneopterin 3'-triphosphate => Dihydroneopterin phosphate. Reaction R04638. No gene is listed for this step.
6) Dihydroneopterin phosphate => 7,8-Dihydroneopterin. Reaction R04621. No gene is listed for this step.
  Alternative to steps 5-6: 7,8-Dihydroneopterin 3'-triphosphate => 7,8-Dihydroneopterin. 7,8-Dihydroneopterin 3'-triphosphate + 3 H2O <=> 7,8-Dihydroneopterin + 3 Orthophosphate (R04620, EC 3.1.3.1). Catalysed by alkaline phosphatase: DER53_11975.
7) 7,8-Dihydroneopterin => 6-(Hydroxymethyl)-7,8-dihydropterin. 7,8-Dihydroneopterin <=> Glycolaldehyde + 6-(Hydroxymethyl)-7,8-dihydropterin (R03504, EC 4.1.2.25). Catalysed by 7,8-dihydroneopterin aldolase/epimerase/oxygenase: folB (DER53_05065).
8) 6-(Hydroxymethyl)-7,8-dihydropterin => 6-Hydroxymethyl-7,8-dihydropterin diphosphate. ATP + 6-(Hydroxymethyl)-7,8-dihydropterin <=> AMP + 6-Hydroxymethyl-7,8-dihydropterin diphosphate (R03503, EC 2.7.6.3). Catalysed by 2-amino-4-hydroxy-6-hydroxymethyldihydropteridine diphosphokinase: folK (DER53_05070).
9) From the product of step 7: 6-(Hydroxymethyl)-7,8-dihydropterin => Dihydropteroate. 6-(Hydroxymethyl)-7,8-dihydropterin + 4-Aminobenzoate <=> Dihydropteroate + H2O (R03066, EC 2.5.1.15). Catalysed by dihydropteroate synthase: folP (DER53_05060).
10) From the product of step 8: 6-Hydroxymethyl-7,8-dihydropterin diphosphate => Dihydropteroate. 6-Hydroxymethyl-7,8-dihydropterin diphosphate + 4-Aminobenzoate <=> Diphosphate + Dihydropteroate (R03067, EC 2.5.1.15). Catalysed by dihydropteroate synthase: folP.
11) Dihydropteroate => Dihydrofolate. ATP + Dihydropteroate + L-Glutamate <=> ADP + Orthophosphate + Dihydrofolate (R02237, EC 6.3.2.12, 6.3.2.17). Catalysed by dihydrofolate synthase / folylpolyglutamate synthase: DER53_00740.
12) Dihydrofolate <=> Tetrahydrofolate. Tetrahydrofolate + NAD+ <=> Dihydrofolate + NADH + H+ (R00936, EC 1.5.1.3). Catalysed by dihydrofolate reductase: DER53_12485. Alternatively: Tetrahydrofolate + NADP+ <=> Dihydrofolate + NADPH + H+ (R00939, EC 1.5.1.3). Catalysed by dihydrofolate reductase: DER53_12485.

Pyrimidine ribonucleotide biosynthesis, UMP => UDP/UTP,CDP/CTP (module M00052, complete in this genome):
1) UMP <=> UDP. ATP + UMP <=> ADP + UDP (R00158, EC 2.7.4.22). Catalysed by uridylate kinase: DER53_10285.
2) UDP <=> UTP. ATP + UDP <=> ADP + UTP (R00156, EC 2.7.4.6). Catalysed by nucleoside-diphosphate kinase: ndk (DER53_15585).
3) UTP => CTP. ATP + UTP + Ammonia <=> ADP + Orthophosphate + CTP (R00571, EC 6.3.4.2). Catalysed by CTP synthase: DER53_04200. Alternatively: ATP + UTP + L-Glutamine + H2O <=> ADP + Orthophosphate + CTP + L-Glutamate (R00573, EC 6.3.4.2). Catalysed by CTP synthase: DER53_04200.
4) CTP <=> CDP. ATP + CDP <=> ADP + CTP (R00570, EC 2.7.4.6). Catalysed by nucleoside-diphosphate kinase: ndk.

NAD biosynthesis, aspartate => quinolinate => NAD (module M00115, complete in this genome):
1) L-Aspartate => Iminoaspartate. L-Aspartate + Oxygen <=> Iminoaspartate + Hydrogen peroxide (R00481, EC 1.4.3.16). Catalysed by L-aspartate oxidase: nadB (DER53_00555).
2) Iminoaspartate => Quinolinate. Quinolinate + 2 H2O + Orthophosphate <=> Iminoaspartate + Glycerone phosphate (R04292, EC 2.5.1.72). Catalysed by quinolinate synthase: nadA (DER53_00545).
3) Quinolinate => Nicotinate D-ribonucleotide. Nicotinate D-ribonucleotide + Diphosphate + CO2 <=> Quinolinate + 5-Phospho-alpha-D-ribose 1-diphosphate (R03348, EC 2.4.2.19). Catalysed by nicotinate-nucleotide pyrophosphorylase (carboxylating): nadC (DER53_00550).
4) Nicotinate D-ribonucleotide => Deamino-NAD+. ATP + Nicotinate D-ribonucleotide <=> Diphosphate + Deamino-NAD+ (R03005, EC 2.7.7.18). Catalysed by nicotinate-nucleotide adenylyltransferase: DER53_00185.
5) Deamino-NAD+ => NAD+. ATP + Deamino-NAD+ + Ammonia <=> AMP + Diphosphate + NAD+ (R00189, EC 6.3.1.5). Catalysed by NAD+ synthase: nadE (DER53_00530).

Pantothenate biosynthesis, valine/L-aspartate => pantothenate (module M00119, complete in this genome):
1) L-Valine <=> 3-Methyl-2-oxobutanoic acid. L-Valine + 2-Oxoglutarate <=> 3-Methyl-2-oxobutanoic acid + L-Glutamate (R01214, EC 2.6.1.42). Catalysed by branched-chain amino acid aminotransferase: ilvE (DER53_00865).
2) 3-Methyl-2-oxobutanoic acid => 2-Dehydropantoate. 5,10-Methylenetetrahydrofolate + 3-Methyl-2-oxobutanoic acid + H2O <=> Tetrahydrofolate + 2-Dehydropantoate (R01226, EC 2.1.2.11). Catalysed by 3-methyl-2-oxobutanoate hydroxymethyltransferase: panB (DER53_15430).
3) 2-Dehydropantoate => (R)-Pantoate. (R)-Pantoate + NADP+ <=> 2-Dehydropantoate + NADPH + H+ (R02472, EC 1.1.1.169). Catalysed by 2-dehydropantoate 2-reductase: panE (DER53_07575), DER53_09620.
4) New starting compound: L-Aspartate => beta-Alanine. L-Aspartate <=> beta-Alanine + CO2 (R00489, EC 4.1.1.11). Catalysed by aspartate 1-decarboxylase: panD (DER53_15420).
5) (R)-Pantoate + beta-Alanine => Pantothenate. ATP + (R)-Pantoate + beta-Alanine <=> AMP + Diphosphate + Pantothenate (R02473, EC 6.3.2.1). Catalysed by pantoate--beta-alanine ligase: DER53_15425.

Coenzyme A biosynthesis, pantothenate => CoA (module M00120, complete in this genome):
1) Pantothenate => D-4'-Phosphopantothenate. ATP + Pantothenate <=> ADP + D-4'-Phosphopantothenate (R03018, EC 2.7.1.33). Catalysed by type III pantothenate kinase: DER53_05030.
2) D-4'-Phosphopantothenate => (R)-4'-Phosphopantothenoyl-L-cysteine. CTP + D-4'-Phosphopantothenate + L-Cysteine <=> CMP + Diphosphate + (R)-4'-Phosphopantothenoyl-L-cysteine (R04231, EC 6.3.2.5). Catalysed by phosphopantothenoylcysteine decarboxylase / phosphopantothenate---cysteine ligase: coaBC (DER53_09870).
3) (R)-4'-Phosphopantothenoyl-L-cysteine => Pantetheine 4'-phosphate. (R)-4'-Phosphopantothenoyl-L-cysteine <=> Pantetheine 4'-phosphate + CO2 (R03269, EC 4.1.1.36). Catalysed by phosphopantothenoylcysteine decarboxylase / phosphopantothenate---cysteine ligase: coaBC.
4) Pantetheine 4'-phosphate => Dephospho-CoA. ATP + Pantetheine 4'-phosphate <=> Diphosphate + Dephospho-CoA (R03035, EC 2.7.7.3). Catalysed by pantetheine-phosphate adenylyltransferase: coaD (DER53_09575).
5) Dephospho-CoA => CoA. ATP + Dephospho-CoA <=> ADP + CoA (R00130, EC 2.7.1.24). Catalysed by dephospho-CoA kinase: DER53_01195.

Biotin biosynthesis, pimeloyl-ACP/CoA => biotin (module M00123, complete in this genome):
1) Pimeloyl-[acyl-carrier protein] => 8-Amino-7-oxononanoate. Pimeloyl-[acyl-carrier protein] + L-Alanine <=> 8-Amino-7-oxononanoate + Acyl-carrier protein + CO2 (R10124, EC 2.3.1.47). Catalysed by 8-amino-7-oxononanoate synthase: bioF (DER53_14970).
2) New starting compound: Pimeloyl-CoA => 8-Amino-7-oxononanoate. Pimeloyl-CoA + L-Alanine <=> 8-Amino-7-oxononanoate + CoA + CO2 (R03210, EC 2.3.1.47). Catalysed by 8-amino-7-oxononanoate synthase: bioF.
3) 8-Amino-7-oxononanoate => 7,8-Diaminononanoate. S-Adenosyl-L-methionine + 8-Amino-7-oxononanoate <=> S-Adenosyl-4-methylthio-2-oxobutanoate + 7,8-Diaminononanoate (R03231, EC 2.6.1.62). Catalysed by adenosylmethionine---8-amino-7-oxononanoate aminotransferase: bioA (DER53_02505).
4) 7,8-Diaminononanoate => Dethiobiotin. ATP + 7,8-Diaminononanoate + CO2 <=> ADP + Orthophosphate + Dethiobiotin (R03182, EC 6.3.3.3). Catalysed by dethiobiotin synthetase: bioD (DER53_02510).
5) Dethiobiotin => Biotin. Dethiobiotin + Sulfur donor + 2 S-Adenosyl-L-methionine + 2 e- + 2 H+ <=> Biotin + 2 L-Methionine + 2 5'-Deoxyadenosine (R01078, EC 2.8.1.6). Catalysed by biotin synthase: bioB (DER53_13825).

Adenine ribonucleotide biosynthesis, IMP => ADP,ATP (module M00049, complete in this genome):
1) IMP => N6-(1,2-Dicarboxyethyl)-AMP. GTP + IMP + L-Aspartate <=> GDP + Orthophosphate + N6-(1,2-Dicarboxyethyl)-AMP (R01135, EC 6.3.4.4). Catalysed by adenylosuccinate synthase: DER53_04520.
2) N6-(1,2-Dicarboxyethyl)-AMP => AMP. N6-(1,2-Dicarboxyethyl)-AMP <=> Fumarate + AMP (R01083, EC 4.3.2.2). Catalysed by adenylosuccinate lyase: purB (DER53_06095).
3) AMP => ADP. ATP + AMP <=> 2 ADP (R00127, EC 2.7.4.3). Catalysed by adenylate kinase: DER53_05405.
4) ADP => ATP. ATP + NDP <=> ADP + Nucleoside triphosphate (R00331, EC 2.7.4.6). Catalysed by nucleoside-diphosphate kinase: ndk.

Lipoic acid biosynthesis, animals and bacteria, octanoyl-ACP => dihydrolipoyl-H => dihydrolipoyl-E2 (module M00883, complete in this genome):
1) Octanoyl-[acp] => [Glycine cleavage system H]-N6-octanoyl-L-lysine. Octanoyl-[acp] + Glycine cleavage system H <=> [Glycine cleavage system H]-N6-octanoyl-L-lysine + Acyl-carrier protein (R12428, EC 2.3.1.181). Catalysed by lipoyl(octanoyl) transferase: DER53_16565.
2) [Glycine cleavage system H]-N6-octanoyl-L-lysine => Dihydrolipoylprotein. [Glycine cleavage system H]-N6-octanoyl-L-lysine + [Fe-S] cluster scaffold protein carrying a [4Fe-4S]2+ cluster + 2 S-Adenosyl-L-methionine + 2 Reduced [2Fe-2S] ferredoxin + 8 H+ <=> Dihydrolipoylprotein + [Fe-S] cluster scaffold protein + 2 Hydrogen sulfide + 4 Fe2+ + 2 L-Methionine + 2 5'-Deoxyadenosine + 2 Oxidized [2Fe-2S] ferredoxin (R12424, EC 2.8.1.8). Catalysed by lipoyl synthase: lipA (DER53_02305).
3) Dihydrolipoylprotein => Enzyme N6-(dihydrolipoyl)lysine. Dihydrolipoylprotein + Lipoyl-carrier protein E2 <=> Glycine cleavage system H + Enzyme N6-(dihydrolipoyl)lysine (R12432, EC 2.3.1.204). Catalysed by lipoyl-[GcvH]:protein N-lipoyltransferase: DER53_04320.

Cobalamin biosynthesis, anaerobic, uroporphyrinogen III => sirohydrochlorin => cobyrinate a,c-diamide (module M00924, partly present):
1) Uroporphyrinogen III => Precorrin 2. Reaction R03194 (cobA), as in step 6 of module M00846.
2) Precorrin 2 => Sirohydrochlorin. Reaction R03947 (DER53_06630), as in step 7 of module M00846.
3) Sirohydrochlorin => Cobalt-sirohydrochlorin. Sirohydrochlorin + Cobalt ion <=> Cobalt-sirohydrochlorin + 2 H+ (R05807, EC 4.99.1.3). Catalysed by sirohydrochlorin cobaltochelatase: DER53_12355.
4) Cobalt-sirohydrochlorin => Cobalt-factor III. Cobalt-sirohydrochlorin + S-Adenosyl-L-methionine <=> Cobalt-factor III + S-Adenosyl-L-homocysteine (R05808, EC 2.1.1.151). Catalysed by precorrin-2/cobalt-factor-2 C20-methyltransferase: cobI (DER53_12380).
5) Cobalt-factor III => Cobalt-precorrin 4. S-Adenosyl-L-methionine + Cobalt-factor III + Reduced acceptor <=> S-Adenosyl-L-homocysteine + Cobalt-precorrin 4 + Acceptor (R11580, EC 2.1.1.272). Catalysed by cobalt-factor III methyltransferase: cobJ (DER53_12350).
6) Cobalt-precorrin 4 => Cobalt-precorrin 5A. Cobalt-precorrin 4 + S-Adenosyl-L-methionine <=> Cobalt-precorrin 5A + S-Adenosyl-L-homocysteine (R05810, EC 2.1.1.271). Catalysed by precorrin-4/cobalt-precorrin-4 C11-methyltransferase: cobM (DER53_12385).
7) Cobalt-precorrin 5A => Cobalt-precorrin 5B. Cobalt-precorrin 5A + H2O <=> Cobalt-precorrin 5B + Acetaldehyde (R07772, EC 3.7.1.12). Catalysed by cobalt-precorrin 5A hydrolase: DER53_12390.
8) Cobalt-precorrin 5B => Cobalt-precorrin 6. Reaction R07773. No gene is listed for this step.
9) Cobalt-precorrin 6 => Cobalt-dihydro-precorrin 6. Cobalt-precorrin 6 + NADH + H+ <=> Cobalt-dihydro-precorrin 6 + NAD+ (R05812, EC 1.3.1.106). Catalysed by precorrin-6A/cobalt-precorrin-6A reductase: cobK (DER53_12360).
10) Cobalt-dihydro-precorrin 6 => Cobalt-precorrin 7. Cobalt-dihydro-precorrin 6 + S-Adenosyl-L-methionine <=> Cobalt-precorrin 7 + S-Adenosyl-L-homocysteine + CO2 (R07774, EC 2.1.1.196). Catalysed by precorrin-6B C5,15-methyltransferase / cobalt-precorrin-6B C5,C15-methyltransferase: DER53_12375.
